Amino acids and related molecules in an organism or community that the file does not name
Subsystem of SRR9220570.asm1 (Gibbons-Lab/2021_microbiome_course_data), a genome-scale metabolic model of an organism or community that the file does not name. It holds 19 reactions and 11 genes.
The model file names no subsystems; reactions are grouped by the subsystem or pathway that their identifiers have in BiGG, VMH, KEGG or MetaCyc, so a group may be only a fragment of its pathway.

reaction | equation | compartment | EC | gene rule | PMID
Acetylornithine deacetylase | N2-Acetyl-L-ornithine + H2O => Acetate + L Ornithine | cytosol | 3.5.1.14, 3.5.1.16 | k141_19_176 | -
N6 acetyl LL 2 6 diaminoheptanedioate amidohydrolase | N6 Acetyl LL 2 6 diaminopimelate + H2O <=> LL-2,6-Diaminoheptanedioate + Acetate | cytosol | - | - | -
Ornithine carbamoyltransferase | Carbamoyl phosphate + L Ornithine <=> L-Citrulline + H+ + Phosphate | cytosol | 2.1.3.3 | k141_29_514 | -
Ornithine transacetylase | N2-Acetyl-L-ornithine + L-Glutamate <=> N-Acetyl-L-glutamate + L Ornithine | cytosol | 2.3.1.35 | k141_29_517 | -
Tetrahydrodipicolinate acetyltransferase | Acetyl-CoA + H2O + 2,3,4,5-Tetrahydrodipicolinate <=> N Acetyl L 2 amino 6 oxopimelate + CoA | cytosol | 2.3.1.-, 2.3.1.89 | - | -
Acetyl L L diaminopimelate aminotransferase | N Acetyl L 2 amino 6 oxopimelate + L-Glutamate => N6 Acetyl LL 2 6 diaminopimelate + 2-Oxoglutarate | cytosol | - | k141_21_13 | -
Dihydroxy acid dehydratase  2 3 dihydroxy 3 methylpentanoate | (R)-2,3-Dihydroxy-3-methylpentanoate => R 2 Oxo 3 methylpentanoate + H2O | cytosol | - | k141_29_84 | -
Isoleucine dehydrogenase | H2O + L-Isoleucine + NAD+ <=> R 2 Oxo 3 methylpentanoate + H+ + NADH + Ammonium | cytosol | 1.4.1.20, 1.4.1.9 | - | -
3 hydroxyisobutyryl CoA hydrolase | H2O + S 3 Hydroxyisobutyryl CoA C25H38N7O18P3S => 3-Hydroxy-2-methylpropanoate + CoA + 2 H+ | cytosol | 3.1.2.4 | - | -
Imidazole glycerol 3 phosphate synthase | L-Glutamine + 5-[(5-phospho-1-deoxyribulos-1-ylamino)methylideneamino]-1-(5-phosphoribosyl)imidazole-4-carboxamide => 5-Amino-1-(5-Phospho-D-ribosyl)imidazole-4-carboxamide + D-erythro-1-(Imidazol-4-yl)glycerol 3-phosphate + L-Glutamate + H+ | cytosol | 2.4.2.-, 4.1.3.- | k141_29_464 or (k141_29_464 and k141_9_158) | -
Imidazoleglycerol phosphate dehydratase | D-erythro-1-(Imidazol-4-yl)glycerol 3-phosphate => H2O + 3-(Imidazol-4-yl)-2-oxopropyl phosphate | cytosol | 4.2.1.19 | k141_9_160 | -
L methionine R oxide reductase  trdrd | L methionine R oxide + Reduced thioredoxin => H2O + L-Methionine + Oxidized thioredoxin | cytosol | - | - | -
L methionine S oxide reductase  trdrd | L Methionine S oxide + Reduced thioredoxin => H2O + L-Methionine + Oxidized thioredoxin | cytosol | 1.8.4.13, 1.8.4.14 | - | -
Methylmalonate semialdehyde dehydrogenase  acylating | CoA + S Methylmalonate semialdehyde + NAD+ => CO2 + NADH + Propanoyl-CoA | cytosol | - | - | -
Phosphoribosyl AMP cyclohydrolase | H2O + 1-(5-Phosphoribosyl)-AMP => 1-(5-Phosphoribosyl)-5-[(5-phosphoribosylamino)methylideneamino]imidazole-4-carboxamide | cytosol | 3.5.4.19 | k141_29_463 | -
Sulfinoalanine decarboxylase | L-Cysteate + H+ => CO2 + Taurine | cytosol | 4.1.1.15, 4.1.1.29 | - | -
O succinylhomoserine lyase  methanethiol | Methanethiol + O-Succinyl-L-homoserine => H+ + L-Methionine + Succinate | cytosol | 4.2.99.9 | k141_28_38 | -
Tryptophanase  L cysteine | L-Cysteine + H2O => Hydrogen sulfide + Ammonium + Pyruvate | cytosol | 4.4.1.1, 4.4.1.28, 4.4.1.8 | k141_29_17 | -
2 keto 4 methylthiobutyrate transamination | 2-keto-4-methylthiobutyrate + L-Aspartate => L-Methionine + Oxaloacetate | cytosol | - | k141_21_13 | -